Pathway: Aminobenzoate degradation - Xanthomonas citri subsp. citri Aw12879
KEGG pathway xci00627
Organism: Xanthomonas citri subsp. citri Aw12879 (Prokaryotes > Bacteria > other Gammaproteobacteria > Xanthomonas)
Derived from the reference map by orthology, which does not show that the pathway is active here.
Class: Metabolism > Xenobiotics biodegradation and metabolism

## Reactions
- Benzoyl phosphate => Benzoate. Benzoyl phosphate + H2O <=> Benzoate + Orthophosphate (R01421, EC 3.6.1.7). Catalysed by acylphosphatase: acyP (XCAW_03643).
- Vanillate => 3,4-Dihydroxybenzoate. Vanillate + Oxygen + NADH + H+ <=> 3,4-Dihydroxybenzoate + NAD+ + H2O + Formaldehyde (R05274, EC 1.14.13.82). Catalysed by vanillate monooxygenase: vanA (XCAW_00770); vanillate monooxygenase ferredoxin subunit: hmp (XCAW_00769).
- 4-Hydroxybenzaldehyde => 4-Hydroxybenzoate. 4-Hydroxybenzaldehyde + NAD+ + H2O <=> 4-Hydroxybenzoate + NADH + H+ (R01293, EC 1.2.1.28). Catalysed by benzaldehyde dehydrogenase (NAD): xylC (XCAW_00760).
- Links Ferulate and Feruloyl-CoA. Ferulate + CoA + ATP <=> Feruloyl-CoA + Products of ATP breakdown (R05744, EC 6.2.1.34). Catalysed by trans-feruloyl-CoA synthase: caiC (XCAW_03699).
- Benzaldehyde => Benzoate. Benzaldehyde + NAD+ + H2O <=> Benzoate + NADH + H+ (R01419, EC 1.2.1.28). Catalysed by benzaldehyde dehydrogenase (NAD): xylC.
- Benzamide => Benzoate. Benzamide + H2O <=> Benzoate + Ammonia (R05590, EC 3.5.1.4). Catalysed by amidase: gatA (XCAW_03580).

## Other genes on the map
- caiD (XCAW_03697): Enoyl-CoA hydratase [K18383; EC 4.1.2.61]
